One subsystem of modelPP_Glucoseoxidase (edkerk/pcSecYeastSpecies), a genome-scale metabolic model of Komagataella phaffii GS115: 6212 reactions and 186 genes (part 4 of 31).
The model file names no subsystems; reactions are grouped by the subsystem or pathway that their identifiers have in BiGG, VMH, KEGG or MetaCyc, so a group may be only a fragment of its pathway.

- PAS_chr1-4_0538_folding [peroxisome] -> ACOAO4p_no_1_fwd_complex [cytoplasm]. ACOAO4p_no_1_fwd_complex_formation, no gene assigned.
- PAS_chr1-4_0538_folding [peroxisome] -> ACOAO5p_no_1_fwd_complex [cytoplasm]. ACOAO5p_no_1_fwd_complex_formation, no gene assigned.
- PAS_chr1-4_0538_folding [peroxisome] -> ACOAO6p_no_1_fwd_complex [cytoplasm]. ACOAO6p_no_1_fwd_complex_formation, no gene assigned.
- PAS_chr1-4_0538_folding [peroxisome] -> ACOAO7p_no_1_fwd_complex [cytoplasm]. ACOAO7p_no_1_fwd_complex_formation, no gene assigned.
- PAS_chr1-4_0538_folding [peroxisome] -> ACOAO8p_no_1_fwd_complex [cytoplasm]. ACOAO8p_no_1_fwd_complex_formation, no gene assigned.
- PAS_chr3_0631_folding [mitochondrion] -> ACOATAm_no_1_fwd_complex [cytoplasm]. ACOATAm_no_1_fwd_complex_formation, no gene assigned.
- PAS_chr3_0631_folding [mitochondrion] -> ACOATAm_no_1_rvs_complex [cytoplasm]. ACOATAm_no_1_rvs_complex_formation, no gene assigned.
- PAS_chr3_1119_folding [mitochondrion] -> ACOATAm_no_2_fwd_complex [cytoplasm]. ACOATAm_no_2_fwd_complex_formation, no gene assigned.
- PAS_chr3_1119_folding [mitochondrion] -> ACOATAm_no_2_rvs_complex [cytoplasm]. ACOATAm_no_2_rvs_complex_formation, no gene assigned.
- PAS_chr2-1_0856_folding [mitochondrion] -> ACOATAm_no_3_fwd_complex [cytoplasm]. ACOATAm_no_3_fwd_complex_formation, no gene assigned.
- PAS_chr2-1_0856_folding [mitochondrion] -> ACOATAm_no_3_rvs_complex [cytoplasm]. ACOATAm_no_3_rvs_complex_formation, no gene assigned.
- PAS_chr4_0311_folding [mitochondrion] -> ACOATAm_no_5_fwd_complex [cytoplasm]. ACOATAm_no_5_fwd_complex_formation, no gene assigned.
- PAS_chr4_0311_folding [mitochondrion] -> ACOATAm_no_5_rvs_complex [cytoplasm]. ACOATAm_no_5_rvs_complex_formation, no gene assigned.
- PAS_chr4_0511_folding [mitochondrion] -> ACOATAm_no_6_fwd_complex [cytoplasm]. ACOATAm_no_6_fwd_complex_formation, no gene assigned.
- PAS_chr4_0511_folding [mitochondrion] -> ACOATAm_no_6_rvs_complex [cytoplasm]. ACOATAm_no_6_rvs_complex_formation, no gene assigned.
- PAS_chr1-3_0104_folding [mitochondrion] -> ACONT_no_1_fwd_complex [cytoplasm]. ACONT_no_1_fwd_complex_formation, no gene assigned.
- PAS_chr1-3_0104_folding [mitochondrion] -> ACONT_no_1_rvs_complex [cytoplasm]. ACONT_no_1_rvs_complex_formation, no gene assigned.
- PAS_chr1-3_0104_folding [mitochondrion] -> ACONTm_no_1_fwd_complex [cytoplasm]. ACONTm_no_1_fwd_complex_formation, no gene assigned.
- PAS_chr1-3_0104_folding [mitochondrion] -> ACONTm_no_1_rvs_complex [cytoplasm]. ACONTm_no_1_rvs_complex_formation, no gene assigned.
- PAS_chr3_0659_folding [mitochondrion] -> ACONTm_no_2_fwd_complex [cytoplasm]. ACONTm_no_2_fwd_complex_formation, no gene assigned.
- PAS_chr3_0659_folding [mitochondrion] -> ACONTm_no_2_rvs_complex [cytoplasm]. ACONTm_no_2_rvs_complex_formation, no gene assigned.
- PAS_chr4_0645_folding [mitochondrion] -> ACOTAim_no_1_fwd_complex [cytoplasm]. ACOTAim_no_1_fwd_complex_formation, no gene assigned.
- PAS_chr2-1_0111_folding [mitochondrion] -> ADK1m_no_1_fwd_complex [cytoplasm]. ADK1m_no_1_fwd_complex_formation, no gene assigned.
- PAS_chr2-1_0111_folding [mitochondrion] -> ADK1m_no_1_rvs_complex [cytoplasm]. ADK1m_no_1_rvs_complex_formation, no gene assigned.
- PAS_chr2-1_0168_folding [mitochondrion] -> AGPRim_no_1_fwd_complex [cytoplasm]. AGPRim_no_1_fwd_complex_formation, no gene assigned.
- PAS_chr2-1_0089_folding [mitochondrion] -> AKGDbm_no_1_fwd_complex [cytoplasm]. AKGDbm_no_1_fwd_complex_formation, no gene assigned.
- PAS_chr1-3_0094_folding [mitochondrion] -> AKGDbm_no_3_fwd_complex [cytoplasm]. AKGDbm_no_3_fwd_complex_formation, no gene assigned.
- PAS_chr2-1_0716_folding [mitochondrion] -> ALASm_no_1_fwd_complex [cytoplasm]. ALASm_no_1_fwd_complex_formation, no gene assigned.
- PAS_chr3_0482_folding [mitochondrion] -> ALATA_L_no_1_fwd_complex [cytoplasm]. ALATA_L_no_1_fwd_complex_formation, no gene assigned.
- PAS_chr3_0482_folding [mitochondrion] -> ALATA_L_no_1_rvs_complex [cytoplasm]. ALATA_L_no_1_rvs_complex_formation, no gene assigned.
- PAS_chr3_0462_folding [mitochondrion] -> ALATRS_no_1_fwd_complex [cytoplasm]. ALATRS_no_1_fwd_complex_formation, no gene assigned.
- PAS_chr2-1_0506_folding [nucleus] -> ALDD2xm_no_1_fwd_complex [cytoplasm]. ALDD2xm_no_1_fwd_complex_formation, no gene assigned.
- PAS_chr2-1_0146_folding [peroxisome] -> AP4AHr_no_1_fwd_complex [cytoplasm]. AP4AHr_no_1_fwd_complex_formation, no gene assigned.
- PAS_chr2-1_0146_folding [peroxisome] -> AP4AHr_no_1_rvs_complex [cytoplasm]. AP4AHr_no_1_rvs_complex_formation, no gene assigned.
- PAS_chr1-1_0392_folding [mitochondrion] -> ASNTRSm_no_1_fwd_complex [cytoplasm]. ASNTRSm_no_1_fwd_complex_formation, no gene assigned.
- PAS_chr1-1_0200_folding [mitochondrion] -> ASPTAm_no_1_fwd_complex [cytoplasm]. ASPTAm_no_1_fwd_complex_formation, no gene assigned.
- PAS_chr1-1_0200_folding [mitochondrion] -> ASPTAm_no_1_rvs_complex [cytoplasm]. ASPTAm_no_1_rvs_complex_formation, no gene assigned.
- PAS_chr4_0101_folding [mitochondrion] -> ASPTRSm_no_1_fwd_complex [cytoplasm]. ASPTRSm_no_1_fwd_complex_formation, no gene assigned.
- PAS_chr4_0122_folding [mitochondrion] -> ATP2tp_H_no_2_fwd_complex [cytoplasm]. ATP2tp_H_no_2_fwd_complex_formation, no gene assigned.
- PAS_chr4_0122_folding [mitochondrion] -> ATPtp_H_no_2_fwd_complex [cytoplasm]. ATPtp_H_no_2_fwd_complex_formation, no gene assigned.
- PAS_chr1-3_0052_folding [mitochondrion] -> BTSr_no_1_fwd_complex [cytoplasm]. BTSr_no_1_fwd_complex_formation, no gene assigned.
- PAS_chr1-3_0052_folding [mitochondrion] -> BTSr_no_1_rvs_complex [cytoplasm]. BTSr_no_1_rvs_complex_formation, no gene assigned.
- PAS_chr3_0507_folding [endoplasmic reticulum] -> C22STDS_no_2_fwd_complex [cytoplasm]. C22STDS_no_2_fwd_complex_formation, no gene assigned.
- PAS_chr3_0053_folding [endoplasmic reticulum] -> C4STMO1_no_1_fwd_complex [cytoplasm]. C4STMO1_no_1_fwd_complex_formation, no gene assigned.
- PAS_chr2-2_0131_folding [peroxisome] -> CATp_no_1_fwd_complex [cytoplasm]. CATp_no_1_fwd_complex_formation, no gene assigned.
- PAS_chr4_0138_folding [mitochondrion] + PAS_chr3_0799_folding [mitochondrion] -> CBPS_no_1_fwd_complex [cytoplasm]. CBPS_no_1_fwd_complex_formation, no gene assigned.
- PAS_chr2-2_0401_folding [nucleus] -> CHLPCTD_no_1_fwd_complex [cytoplasm]. CHLPCTD_no_1_fwd_complex_formation, no gene assigned.
- PAS_chr1-4_0420_folding [mitochondrion] -> CITtam_no_2_fwd_complex [cytoplasm]. CITtam_no_2_fwd_complex_formation, no gene assigned.
- PAS_chr1-4_0420_folding [mitochondrion] -> CITtam_no_2_rvs_complex [cytoplasm]. CITtam_no_2_rvs_complex_formation, no gene assigned.
- PAS_chr3_0570_folding [mitochondrion] -> CLPNSm_PP_no_1_fwd_complex [cytoplasm]. CLPNSm_PP_no_1_fwd_complex_formation, no gene assigned.
- PAS_chr1-1_0475_folding [mitochondrion] -> CSm_no_1_fwd_complex [cytoplasm]. CSm_no_1_fwd_complex_formation, no gene assigned.
- PAS_chr3_0069_folding [mitochondrion] -> CSNATm_no_1_fwd_complex [cytoplasm]. CSNATm_no_1_fwd_complex_formation, no gene assigned.
- PAS_chr3_0069_folding [mitochondrion] -> CSNATm_no_1_rvs_complex [cytoplasm]. CSNATm_no_1_rvs_complex_formation, no gene assigned.
- PAS_chr3_0069_folding [mitochondrion] -> CSNATp_no_1_fwd_complex [cytoplasm]. CSNATp_no_1_fwd_complex_formation, no gene assigned.
- PAS_chr3_0069_folding [mitochondrion] -> CSNATp_no_1_rvs_complex [cytoplasm]. CSNATp_no_1_rvs_complex_formation, no gene assigned.
- PAS_chr1-1_0475_folding [mitochondrion] -> CSp_no_1_fwd_complex [cytoplasm]. CSp_no_1_fwd_complex_formation, no gene assigned.
- PAS_chr1-4_0514_folding [mitochondrion] -> CYSTRS_no_1_fwd_complex [cytoplasm]. CYSTRS_no_1_fwd_complex_formation, no gene assigned.
- PAS_chr1-4_0458_folding [mitochondrion] -> DHAD1m_no_1_fwd_complex [cytoplasm]. DHAD1m_no_1_fwd_complex_formation, no gene assigned.
- PAS_chr1-4_0458_folding [mitochondrion] -> DHAD2m_no_1_fwd_complex [cytoplasm]. DHAD2m_no_1_fwd_complex_formation, no gene assigned.
- PAS_chr3_1021_folding [mitochondrion] -> D_LACDm_no_2_fwd_complex [cytoplasm]. D_LACDm_no_2_fwd_complex_formation, no gene assigned.
- PAS_chr4_0018_folding [mitochondrion] -> D_LACDm_no_3_fwd_complex [cytoplasm]. D_LACDm_no_3_fwd_complex_formation, no gene assigned.
- PAS_chr1-1_0459_folding [endoplasmic reticulum] -> DOLPMTcer_no_1_fwd_complex [cytoplasm]. DOLPMTcer_no_1_fwd_complex_formation, no gene assigned.
- PAS_chr4_0477_folding [mitochondrion] -> DPCOAK_no_1_fwd_complex [cytoplasm]. DPCOAK_no_1_fwd_complex_formation, no gene assigned.
- PAS_chr2-1_0776_folding [peroxisome] -> ECOAH11p_no_1_fwd_complex [cytoplasm]. ECOAH11p_no_1_fwd_complex_formation, no gene assigned.
- PAS_chr2-1_0776_folding [peroxisome] -> ECOAH11p_no_1_rvs_complex [cytoplasm]. ECOAH11p_no_1_rvs_complex_formation, no gene assigned.
- PAS_chr2-1_0776_folding [peroxisome] -> ECOAH4p_no_1_fwd_complex [cytoplasm]. ECOAH4p_no_1_fwd_complex_formation, no gene assigned.
- PAS_chr2-1_0776_folding [peroxisome] -> ECOAH4p_no_1_rvs_complex [cytoplasm]. ECOAH4p_no_1_rvs_complex_formation, no gene assigned.
- PAS_chr2-1_0776_folding [peroxisome] -> ECOAH5p_no_1_fwd_complex [cytoplasm]. ECOAH5p_no_1_fwd_complex_formation, no gene assigned.
- PAS_chr2-1_0776_folding [peroxisome] -> ECOAH5p_no_1_rvs_complex [cytoplasm]. ECOAH5p_no_1_rvs_complex_formation, no gene assigned.
- PAS_chr2-1_0776_folding [peroxisome] -> ECOAH6p_no_1_fwd_complex [cytoplasm]. ECOAH6p_no_1_fwd_complex_formation, no gene assigned.
- PAS_chr2-1_0776_folding [peroxisome] -> ECOAH6p_no_1_rvs_complex [cytoplasm]. ECOAH6p_no_1_rvs_complex_formation, no gene assigned.
- PAS_chr2-1_0776_folding [peroxisome] -> ECOAH7p_no_1_fwd_complex [cytoplasm]. ECOAH7p_no_1_fwd_complex_formation, no gene assigned.
- PAS_chr2-1_0776_folding [peroxisome] -> ECOAH7p_no_1_rvs_complex [cytoplasm]. ECOAH7p_no_1_rvs_complex_formation, no gene assigned.
- PAS_chr2-1_0776_folding [peroxisome] -> ECOAH8p_no_1_fwd_complex [cytoplasm]. ECOAH8p_no_1_fwd_complex_formation, no gene assigned.
- PAS_chr2-1_0776_folding [peroxisome] -> ECOAH8p_no_1_rvs_complex [cytoplasm]. ECOAH8p_no_1_rvs_complex_formation, no gene assigned.
- PAS_chr4_0645_folding [mitochondrion] -> EHGLAT_no_1_fwd_complex [cytoplasm]. EHGLAT_no_1_fwd_complex_formation, no gene assigned.
- PAS_chr2-2_0272_folding [peroxisome] -> FA140COAabcp_no_2_fwd_complex [cytoplasm]. FA140COAabcp_no_2_fwd_complex_formation, no gene assigned.
- PAS_chr2-2_0272_folding [peroxisome] -> FA160COAabcp_no_2_fwd_complex [cytoplasm]. FA160COAabcp_no_2_fwd_complex_formation, no gene assigned.
- PAS_chr2-2_0272_folding [peroxisome] -> FA180COAabcp_no_2_fwd_complex [cytoplasm]. FA180COAabcp_no_2_fwd_complex_formation, no gene assigned.
- PAS_chr2-2_0272_folding [peroxisome] -> FA181COAabcp_no_2_fwd_complex [cytoplasm]. FA181COAabcp_no_2_fwd_complex_formation, no gene assigned.
- PAS_chr1-4_0080_folding [endoplasmic reticulum] -> FACOAL160_no_3_fwd_complex [cytoplasm]. FACOAL160_no_3_fwd_complex_formation, no gene assigned.
- PAS_chr1-4_0080_folding [endoplasmic reticulum] -> FACOAL181_no_3_fwd_complex [cytoplasm]. FACOAL181_no_3_fwd_complex_formation, no gene assigned.
- PAS_chr1-4_0080_folding [endoplasmic reticulum] -> FACOAL182_no_3_fwd_complex [cytoplasm]. FACOAL182_no_3_fwd_complex_formation, no gene assigned.
- PAS_chr3_0429_folding [mitochondrion] -> FADFMNtm_no_1_fwd_complex [cytoplasm]. FADFMNtm_no_1_fwd_complex_formation, no gene assigned.
- PAS_chr1-1_0319_folding [peroxisome] -> FBA_no_2_fwd_complex [cytoplasm]. FBA_no_2_fwd_complex_formation, no gene assigned.
- PAS_chr1-1_0319_folding [peroxisome] -> FBA_no_2_rvs_complex [cytoplasm]. FBA_no_2_rvs_complex_formation, no gene assigned.
- PAS_chr3_0868_folding [peroxisome] -> FBP_no_1_fwd_complex [cytoplasm]. FBP_no_1_fwd_complex_formation, no gene assigned.
- PAS_chr3_0264_folding [mitochondrion] -> FCLTm_no_1_fwd_complex [cytoplasm]. FCLTm_no_1_fwd_complex_formation, no gene assigned.
- PAS_chr3_1132_folding [mitochondrion] -> FKYNH_no_1_fwd_complex [cytoplasm]. FKYNH_no_1_fwd_complex_formation, no gene assigned.
- PAS_chr1-1_0212_folding [mitochondrion] -> FMETTRSm_no_1_fwd_complex [cytoplasm]. FMETTRSm_no_1_fwd_complex_formation, no gene assigned.
- PAS_chr1-4_0632_folding [mitochondrion] -> FTHFLi_no_1_fwd_complex [cytoplasm]. FTHFLi_no_1_fwd_complex_formation, no gene assigned.
- PAS_chr3_0647_folding [mitochondrion] -> FUM_no_1_fwd_complex [cytoplasm]. FUM_no_1_fwd_complex_formation, no gene assigned.
- PAS_chr3_0647_folding [mitochondrion] -> FUM_no_1_rvs_complex [cytoplasm]. FUM_no_1_rvs_complex_formation, no gene assigned.
- PAS_chr3_0647_folding [mitochondrion] -> FUMm_no_1_fwd_complex [cytoplasm]. FUMm_no_1_fwd_complex_formation, no gene assigned.
- PAS_chr3_0647_folding [mitochondrion] -> FUMm_no_1_rvs_complex [cytoplasm]. FUMm_no_1_rvs_complex_formation, no gene assigned.
- PAS_chr2-2_0111_folding [mitochondrion] -> G3PD1ir_no_1_fwd_complex [cytoplasm]. G3PD1ir_no_1_fwd_complex_formation, no gene assigned.
- PAS_chr2-2_0111_folding [mitochondrion] -> G3PD1irm_no_1_fwd_complex [cytoplasm]. G3PD1irm_no_1_fwd_complex_formation, no gene assigned.
- PAS_FragB_0053_folding [mitochondrion] -> GCCam_no_1_fwd_complex [cytoplasm]. GCCam_no_1_fwd_complex_formation, no gene assigned.
- PAS_FragB_0053_folding [mitochondrion] -> GCCam_no_1_rvs_complex [cytoplasm]. GCCam_no_1_rvs_complex_formation, no gene assigned.
- PAS_chr2-2_0492_folding [mitochondrion] -> GCCam_no_3_fwd_complex [cytoplasm]. GCCam_no_3_fwd_complex_formation, no gene assigned.
- PAS_chr2-2_0492_folding [mitochondrion] -> GCCam_no_3_rvs_complex [cytoplasm]. GCCam_no_3_rvs_complex_formation, no gene assigned.
- PAS_FragB_0009_folding [mitochondrion] -> GCCam_no_4_fwd_complex [cytoplasm]. GCCam_no_4_fwd_complex_formation, no gene assigned.
- PAS_FragB_0009_folding [mitochondrion] -> GCCam_no_4_rvs_complex [cytoplasm]. GCCam_no_4_rvs_complex_formation, no gene assigned.
- PAS_FragB_0053_folding [mitochondrion] -> GCCbim_no_1_fwd_complex [cytoplasm]. GCCbim_no_1_fwd_complex_formation, no gene assigned.
- PAS_chr2-2_0492_folding [mitochondrion] -> GCCbim_no_3_fwd_complex [cytoplasm]. GCCbim_no_3_fwd_complex_formation, no gene assigned.
- PAS_FragB_0009_folding [mitochondrion] -> GCCbim_no_4_fwd_complex [cytoplasm]. GCCbim_no_4_fwd_complex_formation, no gene assigned.
- PAS_FragB_0053_folding [mitochondrion] -> GCCcm_no_1_fwd_complex [cytoplasm]. GCCcm_no_1_fwd_complex_formation, no gene assigned.
- PAS_FragB_0053_folding [mitochondrion] -> GCCcm_no_1_rvs_complex [cytoplasm]. GCCcm_no_1_rvs_complex_formation, no gene assigned.
- PAS_chr2-2_0492_folding [mitochondrion] -> GCCcm_no_3_fwd_complex [cytoplasm]. GCCcm_no_3_fwd_complex_formation, no gene assigned.
- PAS_chr2-2_0492_folding [mitochondrion] -> GCCcm_no_3_rvs_complex [cytoplasm]. GCCcm_no_3_rvs_complex_formation, no gene assigned.
- PAS_FragB_0009_folding [mitochondrion] -> GCCcm_no_4_fwd_complex [cytoplasm]. GCCcm_no_4_fwd_complex_formation, no gene assigned.
- PAS_FragB_0009_folding [mitochondrion] -> GCCcm_no_4_rvs_complex [cytoplasm]. GCCcm_no_4_rvs_complex_formation, no gene assigned.
- PAS_chr4_0587_folding [mitochondrion] -> GHMT2rm_no_1_fwd_complex [cytoplasm]. GHMT2rm_no_1_fwd_complex_formation, no gene assigned.
- PAS_chr4_0587_folding [mitochondrion] -> GHMT2rm_no_1_rvs_complex [cytoplasm]. GHMT2rm_no_1_rvs_complex_formation, no gene assigned.
- PAS_chr4_0579_folding [endoplasmic reticulum] -> GLCGSD_no_1_fwd_complex [cytoplasm]. GLCGSD_no_1_fwd_complex_formation, no gene assigned.
- PAS_chr1-1_0241_folding [mitochondrion] -> GLUTRSm_no_1_fwd_complex [cytoplasm]. GLUTRSm_no_1_fwd_complex_formation, no gene assigned.
- PAS_chr4_0269_folding [nucleus] -> GLYCt_no_2_fwd_complex [cytoplasm]. GLYCt_no_2_fwd_complex_formation, no gene assigned.
- PAS_chr4_0269_folding [nucleus] -> GLYCt_no_2_rvs_complex [cytoplasm]. GLYCt_no_2_rvs_complex_formation, no gene assigned.
- PAS_chr3_0305_folding [endoplasmic reticulum] -> GPDDA1_no_2_fwd_complex [cytoplasm]. GPDDA1_no_2_fwd_complex_formation, no gene assigned.
- PAS_chr4_0840_folding [endoplasmic reticulum] -> GTHO_no_2_fwd_complex [cytoplasm]. GTHO_no_2_fwd_complex_formation, no gene assigned.
- PAS_chr1-4_0207_folding [mitochondrion] -> GTHOm_no_1_fwd_complex [cytoplasm]. GTHOm_no_1_fwd_complex_formation, no gene assigned.
- PAS_chr1-4_0207_folding [mitochondrion] -> GTHPm_no_1_fwd_complex [cytoplasm]. GTHPm_no_1_fwd_complex_formation, no gene assigned.
- PAS_chr2-1_0776_folding [peroxisome] -> HACD10p_no_3_fwd_complex [cytoplasm]. HACD10p_no_3_fwd_complex_formation, no gene assigned.
- PAS_chr2-1_0776_folding [peroxisome] -> HACD10p_no_3_rvs_complex [cytoplasm]. HACD10p_no_3_rvs_complex_formation, no gene assigned.
- PAS_chr2-1_0776_folding [peroxisome] -> HACD4p_no_3_fwd_complex [cytoplasm]. HACD4p_no_3_fwd_complex_formation, no gene assigned.
- PAS_chr2-1_0776_folding [peroxisome] -> HACD4p_no_3_rvs_complex [cytoplasm]. HACD4p_no_3_rvs_complex_formation, no gene assigned.
- PAS_chr2-1_0776_folding [peroxisome] -> HACD5p_no_3_fwd_complex [cytoplasm]. HACD5p_no_3_fwd_complex_formation, no gene assigned.
- PAS_chr2-1_0776_folding [peroxisome] -> HACD5p_no_3_rvs_complex [cytoplasm]. HACD5p_no_3_rvs_complex_formation, no gene assigned.
- PAS_chr2-1_0776_folding [peroxisome] -> HACD6p_no_3_fwd_complex [cytoplasm]. HACD6p_no_3_fwd_complex_formation, no gene assigned.
- PAS_chr2-1_0776_folding [peroxisome] -> HACD6p_no_3_rvs_complex [cytoplasm]. HACD6p_no_3_rvs_complex_formation, no gene assigned.
- PAS_chr2-1_0776_folding [peroxisome] -> HACD7p_no_3_fwd_complex [cytoplasm]. HACD7p_no_3_fwd_complex_formation, no gene assigned.
- PAS_chr2-1_0776_folding [peroxisome] -> HACD7p_no_3_rvs_complex [cytoplasm]. HACD7p_no_3_rvs_complex_formation, no gene assigned.
- PAS_chr2-1_0776_folding [peroxisome] -> HACD8p_no_3_fwd_complex [cytoplasm]. HACD8p_no_3_fwd_complex_formation, no gene assigned.
- PAS_chr2-1_0776_folding [peroxisome] -> HACD8p_no_3_rvs_complex [cytoplasm]. HACD8p_no_3_rvs_complex_formation, no gene assigned.
- PAS_chr4_0795_folding [mitochondrion] -> HACNHm_no_1_fwd_complex [cytoplasm]. HACNHm_no_1_fwd_complex_formation, no gene assigned.
- PAS_chr4_0795_folding [mitochondrion] -> HACNHm_no_1_rvs_complex [cytoplasm]. HACNHm_no_1_rvs_complex_formation, no gene assigned.
- PAS_chr1-4_0421_folding [nucleus] -> HCITSm_no_1_fwd_complex [cytoplasm]. HCITSm_no_1_fwd_complex_formation, no gene assigned.
- PAS_chr1-3_0244_folding [mitochondrion] -> HISTRS_no_1_fwd_complex [cytoplasm]. HISTRS_no_1_fwd_complex_formation, no gene assigned.
- PAS_chr1-3_0244_folding [mitochondrion] -> HISTRSm_no_1_fwd_complex [cytoplasm]. HISTRSm_no_1_fwd_complex_formation, no gene assigned.
- PAS_chr2-1_0580_folding [endoplasmic reticulum] -> ICDHy_no_1_fwd_complex [cytoplasm]. ICDHy_no_1_fwd_complex_formation, no gene assigned.
- PAS_chr4_0248_folding [mitochondrion] -> ILETA_no_1_fwd_complex [cytoplasm]. ILETA_no_1_fwd_complex_formation, no gene assigned.
- PAS_chr4_0248_folding [mitochondrion] -> ILETA_no_1_rvs_complex [cytoplasm]. ILETA_no_1_rvs_complex_formation, no gene assigned.
- PAS_chr2-1_0123_folding [mitochondrion] -> ILETRSm_no_1_fwd_complex [cytoplasm]. ILETRSm_no_1_fwd_complex_formation, no gene assigned.
- PAS_chr1-1_0432_folding [mitochondrion] -> KARA1im_no_1_fwd_complex [cytoplasm]. KARA1im_no_1_fwd_complex_formation, no gene assigned.
- PAS_chr4_0248_folding [mitochondrion] -> LEUTA_no_1_fwd_complex [cytoplasm]. LEUTA_no_1_fwd_complex_formation, no gene assigned.
- PAS_chr4_0248_folding [mitochondrion] -> LEUTA_no_1_rvs_complex [cytoplasm]. LEUTA_no_1_rvs_complex_formation, no gene assigned.
- PAS_chr3_0957_folding [endoplasmic reticulum] -> LNS14DM_no_1_fwd_complex [cytoplasm]. LNS14DM_no_1_fwd_complex_formation, no gene assigned.
- PAS_chr1-1_0047_folding [mitochondrion] -> LYSTRSm_no_1_fwd_complex [cytoplasm]. LYSTRSm_no_1_fwd_complex_formation, no gene assigned.
- PAS_chr1-4_0459_folding [peroxisome] -> MALS_no_2_fwd_complex [cytoplasm]. MALS_no_2_fwd_complex_formation, no gene assigned.
- PAS_chr4_0795_folding [mitochondrion] -> MCITDm_no_1_fwd_complex [cytoplasm]. MCITDm_no_1_fwd_complex_formation, no gene assigned.
- PAS_chr4_0795_folding [mitochondrion] -> MCITDm_no_1_rvs_complex [cytoplasm]. MCITDm_no_1_rvs_complex_formation, no gene assigned.
- PAS_chr3_0631_folding [mitochondrion] -> MCOATAm_no_1_fwd_complex [cytoplasm]. MCOATAm_no_1_fwd_complex_formation, no gene assigned.
- PAS_chr3_0631_folding [mitochondrion] -> MCOATAm_no_1_rvs_complex [cytoplasm]. MCOATAm_no_1_rvs_complex_formation, no gene assigned.
- PAS_chr3_1119_folding [mitochondrion] -> MCOATAm_no_2_fwd_complex [cytoplasm]. MCOATAm_no_2_fwd_complex_formation, no gene assigned.
- PAS_chr3_1119_folding [mitochondrion] -> MCOATAm_no_2_rvs_complex [cytoplasm]. MCOATAm_no_2_rvs_complex_formation, no gene assigned.
- PAS_chr2-1_0856_folding [mitochondrion] -> MCOATAm_no_3_fwd_complex [cytoplasm]. MCOATAm_no_3_fwd_complex_formation, no gene assigned.
- PAS_chr2-1_0856_folding [mitochondrion] -> MCOATAm_no_3_rvs_complex [cytoplasm]. MCOATAm_no_3_rvs_complex_formation, no gene assigned.
- PAS_chr4_0311_folding [mitochondrion] -> MCOATAm_no_5_fwd_complex [cytoplasm]. MCOATAm_no_5_fwd_complex_formation, no gene assigned.
- PAS_chr4_0311_folding [mitochondrion] -> MCOATAm_no_5_rvs_complex [cytoplasm]. MCOATAm_no_5_rvs_complex_formation, no gene assigned.
- PAS_chr4_0511_folding [mitochondrion] -> MCOATAm_no_6_fwd_complex [cytoplasm]. MCOATAm_no_6_fwd_complex_formation, no gene assigned.
- PAS_chr4_0511_folding [mitochondrion] -> MCOATAm_no_6_rvs_complex [cytoplasm]. MCOATAm_no_6_rvs_complex_formation, no gene assigned.
- PAS_chr2-1_0238_folding [mitochondrion] -> MDHm_no_1_fwd_complex [cytoplasm]. MDHm_no_1_fwd_complex_formation, no gene assigned.
- PAS_chr2-1_0238_folding [mitochondrion] -> MDHm_no_1_rvs_complex [cytoplasm]. MDHm_no_1_rvs_complex_formation, no gene assigned.
- PAS_chr3_0181_folding [mitochondrion] -> ME1m_no_1_fwd_complex [cytoplasm]. ME1m_no_1_fwd_complex_formation, no gene assigned.
- PAS_chr2-1_0396_folding [mitochondrion] -> METTRSm_no_1_fwd_complex [cytoplasm]. METTRSm_no_1_fwd_complex_formation, no gene assigned.
- PAS_chr3_1012_folding [mitochondrion] -> MOHMT_no_1_fwd_complex [cytoplasm]. MOHMT_no_1_fwd_complex_formation, no gene assigned.
- PAS_chr1-3_0220_folding [mitochondrion] -> MTHFD_no_1_fwd_complex [cytoplasm]. MTHFD_no_1_fwd_complex_formation, no gene assigned.
- PAS_chr1-3_0220_folding [mitochondrion] -> MTHFD_no_1_rvs_complex [cytoplasm]. MTHFD_no_1_rvs_complex_formation, no gene assigned.
- PAS_chr1-3_0220_folding [mitochondrion] -> MTHFD2i_no_1_fwd_complex [cytoplasm]. MTHFD2i_no_1_fwd_complex_formation, no gene assigned.
- PAS_chr1-4_0632_folding [mitochondrion] -> MTHFDm_no_1_fwd_complex [cytoplasm]. MTHFDm_no_1_fwd_complex_formation, no gene assigned.
- PAS_chr1-4_0632_folding [mitochondrion] -> MTHFDm_no_1_rvs_complex [cytoplasm]. MTHFDm_no_1_rvs_complex_formation, no gene assigned.
- PAS_chr1-4_0124_folding [mitochondrion] -> NADK_no_2_fwd_complex [cytoplasm]. NADK_no_2_fwd_complex_formation, no gene assigned.
- PAS_chr1-4_0124_folding [mitochondrion] -> NADKm_no_1_fwd_complex [cytoplasm]. NADKm_no_1_fwd_complex_formation, no gene assigned.
- PAS_chr3_0623_folding [mitochondrion] -> OCBTi_no_1_fwd_complex [cytoplasm]. OCBTi_no_1_fwd_complex_formation, no gene assigned.
- PAS_chr4_0248_folding [mitochondrion] -> OMCDC_no_1_fwd_complex [cytoplasm]. OMCDC_no_1_fwd_complex_formation, no gene assigned.
- PAS_chr2-1_0530_folding [mitochondrion] -> ORNt3m_no_1_fwd_complex [cytoplasm]. ORNt3m_no_1_fwd_complex_formation, no gene assigned.
- PAS_chr3_0100_folding [mitochondrion] -> ORNt3m_no_2_fwd_complex [cytoplasm]. ORNt3m_no_2_fwd_complex_formation, no gene assigned.
- PAS_chr3_0176_folding [mitochondrion] -> ORNTACim_no_1_fwd_complex [cytoplasm]. ORNTACim_no_1_fwd_complex_formation, no gene assigned.
- PAS_chr2-1_0089_folding [mitochondrion] -> PDHcm_no_1_fwd_complex [cytoplasm]. PDHcm_no_1_fwd_complex_formation, no gene assigned.
- PAS_chr1-3_0094_folding [mitochondrion] -> PDHcm_no_3_fwd_complex [cytoplasm]. PDHcm_no_3_fwd_complex_formation, no gene assigned.
- PAS_chr2-2_0496_folding [mitochondrion] -> PHCDm_no_1_fwd_complex [cytoplasm]. PHCDm_no_1_fwd_complex_formation, no gene assigned.
- PAS_chr1-4_0558_folding [mitochondrion] -> PHETRSm_no_1_fwd_complex [cytoplasm]. PHETRSm_no_1_fwd_complex_formation, no gene assigned.
- PAS_chr1-3_0235_folding [endoplasmic reticulum] -> PI45BP5P_no_1_fwd_complex [cytoplasm]. PI45BP5P_no_1_fwd_complex_formation, no gene assigned.
- PAS_chr3_0495_folding [vacuolar membrane] -> PIt2r_no_1_fwd_complex [cytoplasm]. PIt2r_no_1_fwd_complex_formation, no gene assigned.
- PAS_chr3_0495_folding [vacuolar membrane] -> PIt2r_no_1_rvs_complex [cytoplasm]. PIt2r_no_1_rvs_complex_formation, no gene assigned.
- PAS_chr4_0337_folding [vacuolar membrane] -> PIt2r_no_2_fwd_complex [cytoplasm]. PIt2r_no_2_fwd_complex_formation, no gene assigned.
- PAS_chr4_0337_folding [vacuolar membrane] -> PIt2r_no_2_rvs_complex [cytoplasm]. PIt2r_no_2_rvs_complex_formation, no gene assigned.
- PAS_chr1-3_0070_folding [mitochondrion] -> PPA_no_2_fwd_complex [cytoplasm]. PPA_no_2_fwd_complex_formation, no gene assigned.
- PAS_chr1-3_0070_folding [mitochondrion] -> PPAm_no_1_fwd_complex [cytoplasm]. PPAm_no_1_fwd_complex_formation, no gene assigned.
- PAS_chr1-3_0269_folding [mitochondrion] -> PRO1xm_no_1_fwd_complex [cytoplasm]. PRO1xm_no_1_fwd_complex_formation, no gene assigned.
- PAS_chr2-2_0209_folding [mitochondrion] -> PROTRS_no_1_fwd_complex [cytoplasm]. PROTRS_no_1_fwd_complex_formation, no gene assigned.
- PAS_chr4_0213_folding [mitochondrion] -> RPI_no_2_fwd_complex [cytoplasm]. RPI_no_2_fwd_complex_formation, no gene assigned.
- PAS_chr4_0213_folding [mitochondrion] -> RPI_no_2_rvs_complex [cytoplasm]. RPI_no_2_rvs_complex_formation, no gene assigned.
- PAS_chr3_0371_folding [endoplasmic reticulum] -> SAM24MT_no_1_fwd_complex [cytoplasm]. SAM24MT_no_1_fwd_complex_formation, no gene assigned.
- PAS_chr1-4_0243_folding [mitochondrion] -> SERD_L_no_1_fwd_complex [cytoplasm]. SERD_L_no_1_fwd_complex_formation, no gene assigned.
- PAS_chr1-4_0104_folding [mitochondrion] -> SERTRS_no_1_fwd_complex [cytoplasm]. SERTRS_no_1_fwd_complex_formation, no gene assigned.
- PAS_chr1-1_0266_folding [vacuolar membrane] -> SO4ti_no_1_fwd_complex [cytoplasm]. SO4ti_no_1_fwd_complex_formation, no gene assigned.
- PAS_chr3_0317_folding [endoplasmic reticulum] -> SQLS_no_1_fwd_complex [cytoplasm]. SQLS_no_1_fwd_complex_formation, no gene assigned.
- PAS_chr1-3_0024_folding [mitochondrion] -> SSALy_no_1_fwd_complex [cytoplasm]. SSALy_no_1_fwd_complex_formation, no gene assigned.
- PAS_chr3_0225_folding [peroxisome] -> SUCD1m_no_1_fwd_complex [cytoplasm]. SUCD1m_no_1_fwd_complex_formation, no gene assigned.
- PAS_chr3_0225_folding [peroxisome] -> SUCD1m_no_1_rvs_complex [cytoplasm]. SUCD1m_no_1_rvs_complex_formation, no gene assigned.
- PAS_chr2-2_0283_folding [mitochondrion] + PAS_chr3_1111_folding [mitochondrion] + PAS_chr1-4_0487_folding [mitochondrion] + PAS_chr4_0733_folding [mitochondrion] + PAS_chr3_0424_folding [mitochondrion] -> SUCD3_u6m_no_1_fwd_complex [cytoplasm]. SUCD3_u6m_no_1_fwd_complex_formation, no gene assigned.
- PAS_chr4_0688_folding [mitochondrion] -> SUCFUMtm_no_2_fwd_complex [cytoplasm]. SUCFUMtm_no_2_fwd_complex_formation, no gene assigned.
- PAS_chr2-1_0166_folding [mitochondrion] -> SUCFUMtm_no_3_fwd_complex [cytoplasm]. SUCFUMtm_no_3_fwd_complex_formation, no gene assigned.
- PAS_chr2-2_0407_folding [mitochondrion] + PAS_chr3_0831_folding [mitochondrion] -> SUCOASm_no_1_fwd_complex [cytoplasm]. SUCOASm_no_1_fwd_complex_formation, no gene assigned.
- PAS_chr2-2_0407_folding [mitochondrion] + PAS_chr3_0831_folding [mitochondrion] -> SUCOASm_no_1_rvs_complex [cytoplasm]. SUCOASm_no_1_rvs_complex_formation, no gene assigned.
- PAS_chr2-2_0338_folding [peroxisome] -> TALA_no_2_fwd_complex [cytoplasm]. TALA_no_2_fwd_complex_formation, no gene assigned.
- PAS_chr2-2_0338_folding [peroxisome] -> TALA_no_2_rvs_complex [cytoplasm]. TALA_no_2_rvs_complex_formation, no gene assigned.
- PAS_FragB_0053_folding [mitochondrion] -> THFATm_no_1_fwd_complex [cytoplasm]. THFATm_no_1_fwd_complex_formation, no gene assigned.
- PAS_chr2-2_0492_folding [mitochondrion] -> THFATm_no_2_fwd_complex [cytoplasm]. THFATm_no_2_fwd_complex_formation, no gene assigned.
- PAS_FragB_0009_folding [mitochondrion] -> THFATm_no_3_fwd_complex [cytoplasm]. THFATm_no_3_fwd_complex_formation, no gene assigned.
- PAS_chr1-4_0593_folding [mitochondrion] + PAS_chr2-2_0294_folding [mitochondrion] -> THFATm_no_4_fwd_complex [cytoplasm]. THFATm_no_4_fwd_complex_formation, no gene assigned.
- PAS_chr1-4_0243_folding [mitochondrion] -> THRD_L_no_1_fwd_complex [cytoplasm]. THRD_L_no_1_fwd_complex_formation, no gene assigned.
- PAS_chr2-1_0673_folding [mitochondrion] -> THRTRSm_no_1_fwd_complex [cytoplasm]. THRTRSm_no_1_fwd_complex_formation, no gene assigned.
- PAS_chr2-1_0694_folding [nucleus] -> TRIGS_PP_no_1_fwd_complex [cytoplasm]. TRIGS_PP_no_1_fwd_complex_formation, no gene assigned.
- PAS_chr2-2_0245_folding [mitochondrion] -> TRPTRSm_no_1_fwd_complex [cytoplasm]. TRPTRSm_no_1_fwd_complex_formation, no gene assigned.
- PAS_chr3_1110_folding [mitochondrion] -> TYRTRSm_no_1_fwd_complex [cytoplasm]. TYRTRSm_no_1_fwd_complex_formation, no gene assigned.
- PAS_chr4_0248_folding [mitochondrion] -> VALTA_no_1_fwd_complex [cytoplasm]. VALTA_no_1_fwd_complex_formation, no gene assigned.
- PAS_chr4_0248_folding [mitochondrion] -> VALTA_no_1_rvs_complex [cytoplasm]. VALTA_no_1_rvs_complex_formation, no gene assigned.
- PAS_chr2-2_0127_folding [mitochondrion] -> CCP2m_no_1_fwd_complex [cytoplasm]. CCP2m_no_1_fwd_complex_formation, no gene assigned.
- PAS_chr4_0018_folding [mitochondrion] -> CCP2m_no_3_fwd_complex [cytoplasm]. CCP2m_no_3_fwd_complex_formation, no gene assigned.
- PAS_chr4_0018_folding [mitochondrion] -> L_LACD2cm_no_1_fwd_complex [cytoplasm]. L_LACD2cm_no_1_fwd_complex_formation, no gene assigned.
- PAS_chr4_0272_folding [mitochondrion] -> L_LACD2cm_no_2_fwd_complex [cytoplasm]. L_LACD2cm_no_2_fwd_complex_formation, no gene assigned.
- PAS_chr4_0272_folding [mitochondrion] -> D_LACDcm_no_1_fwd_complex [cytoplasm]. D_LACDcm_no_1_fwd_complex_formation, no gene assigned.
- PAS_chr4_0018_folding [mitochondrion] -> D_LACDcm_no_2_fwd_complex [cytoplasm]. D_LACDcm_no_2_fwd_complex_formation, no gene assigned.
- PAS_chr4_0018_folding [mitochondrion] -> D_LACDcm_no_3_fwd_complex [cytoplasm]. D_LACDcm_no_3_fwd_complex_formation, no gene assigned.
- PAS_chr3_1021_folding [mitochondrion] -> D_LACDcm_no_4_fwd_complex [cytoplasm]. D_LACDcm_no_4_fwd_complex_formation, no gene assigned.
- PAS_chr4_0416_folding [mitochondrion] -> AGTi_no_1_fwd_complex [cytoplasm]. AGTi_no_1_fwd_complex_formation, no gene assigned.
- PAS_chr4_0821_folding [peroxisome] -> AOD_no_1_fwd_complex [cytoplasm]. AOD_no_1_fwd_complex_formation, no gene assigned.
- PAS_chr4_0152_folding [peroxisome] -> AOD_no_2_fwd_complex [cytoplasm]. AOD_no_2_fwd_complex_formation, no gene assigned.
- PAS_chr1-1_0475_folding [mitochondrion] -> MCITSm_no_1_fwd_complex [cytoplasm]. MCITSm_no_1_fwd_complex_formation, no gene assigned.
- PAS_chr2-1_0694_folding [nucleus] -> TAGL_PP_no_1_fwd_complex [cytoplasm]. TAGL_PP_no_1_fwd_complex_formation, no gene assigned.
- PAS_chr1-4_0019_folding [mitochondrion] -> PSERDm_PP_no_1_fwd_complex [cytoplasm]. PSERDm_PP_no_1_fwd_complex_formation, no gene assigned.
- PAS_chr3_0169_folding [mitochondrion] -> 2HMHMBQMTm_no_1_fwd_complex [cytoplasm]. 2HMHMBQMTm_no_1_fwd_complex_formation, no gene assigned.
- PAS_chr3_0169_folding [mitochondrion] -> 3DH5HPBMTm_no_1_fwd_complex [cytoplasm]. 3DH5HPBMTm_no_1_fwd_complex_formation, no gene assigned.
- PAS_chr2-1_0763_folding [mitochondrion] -> 2HPMBQMTm_no_2_fwd_complex [cytoplasm]. 2HPMBQMTm_no_2_fwd_complex_formation, no gene assigned.
- PAS_chr1-1_0169_folding [mitochondrion] -> 2HPMBQMTm_no_3_fwd_complex [cytoplasm]. 2HPMBQMTm_no_3_fwd_complex_formation, no gene assigned.
- PAS_chr1-1_0169_folding [mitochondrion] -> 2HPMMBQMOm_no_1_fwd_complex [cytoplasm]. 2HPMMBQMOm_no_1_fwd_complex_formation, no gene assigned.
- PAS_chr2-2_0303_folding [mitochondrion] -> 2HPMMBQMOm_no_2_fwd_complex [cytoplasm]. 2HPMMBQMOm_no_2_fwd_complex_formation, no gene assigned.
- PAS_chr2-2_0303_folding [mitochondrion] -> 3OPHB5Hm_no_1_fwd_complex [cytoplasm]. 3OPHB5Hm_no_1_fwd_complex_formation, no gene assigned.
- PAS_chr3_0434_folding [mitochondrion] -> ASPGLU2m_no_1_fwd_complex [cytoplasm]. ASPGLU2m_no_1_fwd_complex_formation, no gene assigned.
- PAS_chr4_0592_folding [mitochondrion] -> ASPGLU2m_no_2_fwd_complex [cytoplasm]. ASPGLU2m_no_2_fwd_complex_formation, no gene assigned.
- PAS_chr3_0255_folding [mitochondrion] -> GTPt2m_no_1_fwd_complex [cytoplasm]. GTPt2m_no_1_fwd_complex_formation, no gene assigned.
- PAS_chr3_0434_folding [mitochondrion] -> ALAtmi_no_1_fwd_complex [cytoplasm]. ALAtmi_no_1_fwd_complex_formation, no gene assigned.
- PAS_chr1-3_0250_folding [mitochondrion] -> COAtim_no_1_fwd_complex [cytoplasm]. COAtim_no_1_fwd_complex_formation, no gene assigned.
- PAS_chr1-4_0423_folding [mitochondrion] -> UTPtm_no_1_fwd_complex [cytoplasm]. UTPtm_no_1_fwd_complex_formation, no gene assigned.
- PAS_chr3_0434_folding [mitochondrion] -> ILEtmi_no_1_fwd_complex [cytoplasm]. ILEtmi_no_1_fwd_complex_formation, no gene assigned.
- PAS_chr3_0519_folding [vacuolar membrane] -> HISt6_no_1_fwd_complex [cytoplasm]. HISt6_no_1_fwd_complex_formation, no gene assigned.
- PAS_chr1-3_0206_folding [vacuolar membrane] -> HISt6_no_2_fwd_complex [cytoplasm]. HISt6_no_2_fwd_complex_formation, no gene assigned.
- PAS_chr3_0295_folding [vacuolar membrane] -> ILEt7_no_1_fwd_complex [cytoplasm]. ILEt7_no_1_fwd_complex_formation, no gene assigned.
- PAS_chr2-2_0343_folding [vacuolar membrane] -> ILEt7_no_2_fwd_complex [cytoplasm]. ILEt7_no_2_fwd_complex_formation, no gene assigned.
- PAS_chr3_0226_folding [vacuolar membrane] -> ILEt7_no_3_fwd_complex [cytoplasm]. ILEt7_no_3_fwd_complex_formation, no gene assigned.
- PAS_chr3_0226_folding [vacuolar membrane] -> LCYSTintv_no_2_fwd_complex [cytoplasm]. LCYSTintv_no_2_fwd_complex_formation, no gene assigned.
- PAS_chr3_0295_folding [vacuolar membrane] -> LEUt7_no_1_fwd_complex [cytoplasm]. LEUt7_no_1_fwd_complex_formation, no gene assigned.
- PAS_chr2-2_0343_folding [vacuolar membrane] -> LEUt7_no_2_fwd_complex [cytoplasm]. LEUt7_no_2_fwd_complex_formation, no gene assigned.
- PAS_chr3_0519_folding [vacuolar membrane] -> LYSt6_no_1_fwd_complex [cytoplasm]. LYSt6_no_1_fwd_complex_formation, no gene assigned.
- PAS_chr1-3_0206_folding [vacuolar membrane] -> LYSt6_no_2_fwd_complex [cytoplasm]. LYSt6_no_2_fwd_complex_formation, no gene assigned.
- PAS_chr3_0519_folding [vacuolar membrane] -> TYRt6_no_1_fwd_complex [cytoplasm]. TYRt6_no_1_fwd_complex_formation, no gene assigned.
- PAS_chr3_0226_folding [vacuolar membrane] -> TYRt6_no_2_fwd_complex [cytoplasm]. TYRt6_no_2_fwd_complex_formation, no gene assigned.
- PAS_chr3_0295_folding [vacuolar membrane] -> TYRt7_no_1_fwd_complex [cytoplasm]. TYRt7_no_1_fwd_complex_formation, no gene assigned.
- PAS_chr2-2_0343_folding [vacuolar membrane] -> TYRt7_no_2_fwd_complex [cytoplasm]. TYRt7_no_2_fwd_complex_formation, no gene assigned.
- PAS_chr3_0519_folding [vacuolar membrane] -> ARGt6_no_1_fwd_complex [cytoplasm]. ARGt6_no_1_fwd_complex_formation, no gene assigned.
- PAS_chr3_0295_folding [vacuolar membrane] -> ASNt7_no_1_fwd_complex [cytoplasm]. ASNt7_no_1_fwd_complex_formation, no gene assigned.
- PAS_chr2-2_0343_folding [vacuolar membrane] -> ASNt7_no_2_fwd_complex [cytoplasm]. ASNt7_no_2_fwd_complex_formation, no gene assigned.
- PAS_chr3_0226_folding [vacuolar membrane] -> ASNt7_no_3_fwd_complex [cytoplasm]. ASNt7_no_3_fwd_complex_formation, no gene assigned.
- PAS_chr3_0295_folding [vacuolar membrane] -> GLNt7_no_1_fwd_complex [cytoplasm]. GLNt7_no_1_fwd_complex_formation, no gene assigned.
- PAS_chr2-2_0343_folding [vacuolar membrane] -> GLNt7_no_2_fwd_complex [cytoplasm]. GLNt7_no_2_fwd_complex_formation, no gene assigned.
- PAS_chr3_0226_folding [vacuolar membrane] -> GLNt7_no_3_fwd_complex [cytoplasm]. GLNt7_no_3_fwd_complex_formation, no gene assigned.
- PAS_chr1-4_0299_folding [mitochondrion] -> NADPH2_u6cm_no_1_fwd_complex [cytoplasm]. NADPH2_u6cm_no_1_fwd_complex_formation, no gene assigned.
- PAS_chr2-2_0272_folding [peroxisome] -> FA200COAabcp_no_2_fwd_complex [cytoplasm]. FA200COAabcp_no_2_fwd_complex_formation, no gene assigned.
- PAS_chr2-2_0272_folding [peroxisome] -> FA220COAabcp_no_2_fwd_complex [cytoplasm]. FA220COAabcp_no_2_fwd_complex_formation, no gene assigned.
- PAS_chr1-1_0319_folding [peroxisome] -> FBAx_no_2_fwd_complex [cytoplasm]. FBAx_no_2_fwd_complex_formation, no gene assigned.
- PAS_chr1-1_0319_folding [peroxisome] -> FBAx_no_2_rvs_complex [cytoplasm]. FBAx_no_2_rvs_complex_formation, no gene assigned.
- PAS_chr3_0868_folding [peroxisome] -> FBPx_no_1_fwd_complex [cytoplasm]. FBPx_no_1_fwd_complex_formation, no gene assigned.
- PAS_chr1-1_0319_folding [peroxisome] -> FBA3x_no_2_fwd_complex [cytoplasm]. FBA3x_no_2_fwd_complex_formation, no gene assigned.
- PAS_chr1-1_0319_folding [peroxisome] -> FBA3x_no_2_rvs_complex [cytoplasm]. FBA3x_no_2_rvs_complex_formation, no gene assigned.
- PAS_chr2-2_0338_folding [peroxisome] -> FBA3x_no_3_fwd_complex [cytoplasm]. FBA3x_no_3_fwd_complex_formation, no gene assigned.
- PAS_chr2-2_0338_folding [peroxisome] -> FBA3x_no_3_rvs_complex [cytoplasm]. FBA3x_no_3_rvs_complex_formation, no gene assigned.
- PAS_chr4_0213_folding [mitochondrion] -> RPIx_no_2_fwd_complex [cytoplasm]. RPIx_no_2_fwd_complex_formation, no gene assigned.

Subsystem: Transport